Path2Models BMID000000141234: Aminobenzoate degradation
Organism: Thermoanaerobacter tengcongensis (strain DSM 15242 / JCM 11007 / NBRC 100824 / MB4)
5 reactions and 6 genes.
The model assigns no subsystems; reactions are grouped by the KEGG pathway of their KEGG reaction, so a group may be only a fragment of its pathway. Arrows are two-way because the pipeline did not curate directions.

1. Benzoyl phosphate phosphohydrolase (MNXR59251_i), EC 3.6.1.7
   H2O + Benzoyl phosphate <=> 2 H(+) + benzoate + phosphate  (intracellular)
   Genes: TTE1765

2. Acylamide aminohydrolase (MNXR9831_i), EC 3.5.1.13, 3.5.1.4, 3.5.5.1
   H2O + benzamide <=> NH4(+) + benzoate  (intracellular)
   Genes: TTE1919

3. R07833 (MNXR60528_i), EC 2.3.1.-
   CoA + 3-hydroxy-5- oxohexanoyl-CoA <=> acetyl-CoA(4-) + (S)-3-hydroxybutanoyl-CoA(4-)  (intracellular)
   Genes: TTE0782

4. (S)-3-Hydroxybutanoyl-CoA hydro-lyase (MNXR1863_i), EC 4.2.1.-, 4.2.1.116, 4.2.1.17, 4.2.1.55
   H2O + crotonoyl-CoA(4-) <=> (S)-3-hydroxybutanoyl-CoA(4-)  (intracellular)
   Genes: TTE0544

5. 3-hydroxy-5-oxohexanoyl-CoA:acetate CoA-transferase (MNXR60527_i), EC 2.8.3.-, 2.8.3.8
   acetate + 3-hydroxy-5- oxohexanoyl-CoA <=> acetyl-CoA(4-) + 3-hydroxy-5-oxohexanoate  (intracellular)
   Genes: TTE0720 or TTE0721

Genes: TTE1765, TTE1919, TTE0782, TTE0720, TTE0721, TTE0544